Biosynthesis of secondary metabolites - Pseudomonas hefeiensis (part 2 of 3)
KEGG pathway phef01110
Organism: Pseudomonas hefeiensis (Prokaryotes > Bacteria > other Gammaproteobacteria > Pseudomonas)
Projected from a reference pathway through KEGG orthologs, so not all of it need apply to this organism.

## Valine/isoleucine biosynthesis, pyruvate => valine / 2-oxobutanoate => isoleucine (module M00019, partly present)
8) (R)-3-Hydroxy-3-methyl-2-oxopentanoate <=> (R)-2,3-Dihydroxy-3-methylpentanoate. Reaction R05068. No gene is listed for this step.
9) (R)-2,3-Dihydroxy-3-methylpentanoate <=> (S)-3-Methyl-2-oxopentanoic acid. (R)-2,3-Dihydroxy-3-methylpentanoate <=> (S)-3-Methyl-2-oxopentanoic acid + H2O (R05070, EC 4.2.1.9). Catalysed by dihydroxy-acid dehydratase: PSH57_12215, ilvD.
10) (S)-3-Methyl-2-oxopentanoic acid <=> L-Isoleucine. L-Isoleucine + 2-Oxoglutarate <=> (S)-3-Methyl-2-oxopentanoic acid + L-Glutamate (R02199, EC 2.6.1.42). Catalysed by branched-chain amino acid aminotransferase: PSH57_16650.

## Glyoxylate cycle (module M00012, partly present)
1) Acetyl-CoA + Oxaloacetate <=> Citrate. Citrate + CoA <=> Acetyl-CoA + H2O + Oxaloacetate (R00351, EC 2.3.3.1, 2.3.3.5). Catalysed by citrate synthase: gltA (PSH57_07595); 2-methylcitrate synthase: prpC (PSH57_08485).
2) Citrate <=> cis-Aconitate. Citrate <=> cis-Aconitate + H2O (R01325, EC 4.2.1.3). Catalysed by aconitate hydratase 2 / 2-methylisocitrate dehydratase: acnB (PSH57_13150); aconitate hydratase A / 2-methylisocitrate dehydratase: acnA (PSH57_19445).
3) cis-Aconitate <=> Isocitrate. Isocitrate <=> cis-Aconitate + H2O (R01900, EC 4.2.1.3). Catalysed by aconitate hydratase 2 / 2-methylisocitrate dehydratase: acnB; aconitate hydratase A / 2-methylisocitrate dehydratase: acnA.
4) Isocitrate <=> Glyoxylate. Isocitrate <=> Succinate + Glyoxylate (R00479, EC 4.1.3.1). Catalysed by isocitrate/methylisocitrate lyase: aceA (PSH57_17690).
5) Acetyl-CoA + Glyoxylate <=> (S)-Malate. (S)-Malate + CoA <=> Acetyl-CoA + H2O + Glyoxylate (R00472, EC 2.3.3.9). Catalysed by malate synthase: PSH57_08385, PSH57_26465.
6) (S)-Malate <=> Oxaloacetate. Reaction R00342. No gene is listed for this step.

## Ornithine-ammonia cycle (module M00978, partly present)
1) Ammonia <=> L-Glutamine. ATP + L-Glutamate + Ammonia <=> ADP + Orthophosphate + L-Glutamine (R00253, EC 6.3.1.2). Catalysed by glutamine synthetase: PSH57_01700, glnA (PSH57_01945), PSH57_06790, PSH57_09875, glnT (PSH57_17165), PSH57_27535, PSH57_27545.
2) L-Glutamine <=> Carbamoyl phosphate. 2 ATP + L-Glutamine + HCO3- + H2O <=> 2 ADP + Orthophosphate + L-Glutamate + Carbamoyl phosphate (R00575, EC 6.3.5.5). Catalysed by carbamoyl-phosphate synthase large subunit: carB (PSH57_04040); carbamoyl-phosphate synthase small subunit: carA (PSH57_04035).
3) Carbamoyl phosphate <=> L-Citrulline. Carbamoyl phosphate + L-Ornithine <=> Orthophosphate + L-Citrulline (R01398, EC 2.1.3.3). Catalysed by ornithine carbamoyltransferase: argF (PSH57_06190), PSH57_22440.
4) L-Citrulline <=> N-(L-Arginino)succinate. ATP + L-Citrulline + L-Aspartate <=> AMP + Diphosphate + N-(L-Arginino)succinate (R01954, EC 6.3.4.5). Catalysed by argininosuccinate synthase: PSH57_06240.
5) N-(L-Arginino)succinate <=> L-Arginine. N-(L-Arginino)succinate <=> Fumarate + L-Arginine (R01086, EC 4.3.2.1). Catalysed by argininosuccinate lyase: PSH57_12885, argH (PSH57_23785), argH (PSH57_27895).
6) L-Arginine <=> CO2 + Ammonia. Reaction R13308. No gene is listed for this step.

## Trehalose biosynthesis, D-glucose-1P => trehalose (module M00565, partly present)
1) D-Glucose 1-phosphate <=> ADP-glucose. Reaction R00948. No gene is listed for this step.
2) ADP-glucose <=> Amylose. ADP-glucose + Amylose <=> ADP + Amylose (R02421, EC 2.4.1.21). Catalysed by starch synthase: glgA (PSH57_15240).
3) Amylose <=> Starch (R02110, EC 2.4.1.18). Catalysed by 1,4-alpha-glucan branching enzyme: glgB (PSH57_10100).
4) Starch <=> Maltodextrin. Starch + n H2O <=> (n+1) Maltodextrin (R11261, EC 3.2.1.68). Catalysed by isoamylase: glgX (PSH57_15265).
5) Maltodextrin <=> 1-alpha-D-[(1->4)-alpha-D-Glucosyl](n-1)-alpha-D-glucopyranoside (R01824, EC 5.4.99.15). Catalysed by (1->4)-alpha-D-glucan 1-alpha-D-glucosylmutase: PSH57_15255.
6) 1-alpha-D-[(1->4)-alpha-D-Glucosyl](n-1)-alpha-D-glucopyranoside <=> alpha,alpha-Trehalose. Reaction R11256. No gene is listed for this step.

## C10-C20 isoprenoid biosynthesis, bacteria (module M00364, partly present)
1) Dimethylallyl diphosphate + Isopentenyl diphosphate <=> Geranyl diphosphate. Dimethylallyl diphosphate + Isopentenyl diphosphate <=> Diphosphate + Geranyl diphosphate (R01658, EC 2.5.1.1). Catalysed by geranylgeranyl diphosphate synthase, type II: ispA (PSH57_25545).
2) Geranyl diphosphate + Isopentenyl diphosphate <=> trans,trans-Farnesyl diphosphate. Geranyl diphosphate + Isopentenyl diphosphate <=> Diphosphate + trans,trans-Farnesyl diphosphate (R02003, EC 2.5.1.10). Catalysed by geranylgeranyl diphosphate synthase, type II: ispA.
3) trans,trans-Farnesyl diphosphate + Isopentenyl diphosphate <=> Geranylgeranyl diphosphate. trans,trans-Farnesyl diphosphate + Isopentenyl diphosphate <=> Diphosphate + Geranylgeranyl diphosphate (R02061, EC 2.5.1.29). Catalysed by geranylgeranyl diphosphate synthase, type II: ispA.

## Further reactions
* 3-Oxo-OPC8-CoA <=> OPC6-CoA. OPC6-CoA + Acetyl-CoA <=> CoA + 3-Oxo-OPC8-CoA (R07891, EC 2.3.1.16). Catalysed by acetyl-CoA acyltransferase: fadA (PSH57_09050), PSH57_20590.
* 3-Oxo-OPC6-CoA <=> OPC4-CoA. OPC4-CoA + Acetyl-CoA <=> CoA + 3-Oxo-OPC6-CoA (R07895, EC 2.3.1.16). Catalysed by acetyl-CoA acyltransferase: fadA, PSH57_20590.
* 3-Oxo-OPC4-CoA <=> (+)-7-Isojasmonic acid CoA. (+)-7-Isojasmonic acid CoA + Acetyl-CoA <=> CoA + 3-Oxo-OPC4-CoA (R07899, EC 2.3.1.16). Catalysed by acetyl-CoA acyltransferase: fadA, PSH57_20590.
* Acetyl-CoA <=> Acetoacetyl-CoA. 2 Acetyl-CoA <=> CoA + Acetoacetyl-CoA (R00238, EC 2.3.1.16, 2.3.1.9). Catalysed by acetyl-CoA C-acetyltransferase: PSH57_10120, PSH57_12225, PSH57_14790, PSH57_25335; acetyl-CoA acyltransferase: fadA, PSH57_20590.
* (S)-3-Hydroxy-3-methylglutaryl-CoA <=> (R)-Mevalonate. (R)-Mevalonate + CoA + 2 NAD+ <=> (S)-3-Hydroxy-3-methylglutaryl-CoA + 2 NADH + 2 H+ (R02081, EC 1.1.1.88). Catalysed by hydroxymethylglutaryl-CoA reductase: PSH57_12130.
* trans-Anhydromevalonate 5-phosphate <=> Isopentenyl phosphate. trans-Anhydromevalonate 5-phosphate <=> Isopentenyl phosphate + CO2 (R12895, EC 4.1.1.126). Catalysed by flavin prenyltransferase: ubiX.
* 1,4-Dihydroxy-2-naphthoyl-CoA <=> 1,4-Dihydroxy-2-naphthoate. 1,4-Dihydroxy-2-naphthoyl-CoA + H2O <=> 1,4-Dihydroxy-2-naphthoate + CoA (R07262, EC 3.1.2.28). Catalysed by 1,4-dihydroxy-2-naphthoyl-CoA hydrolase: PSH57_07735.
* 2-Phosphoglycolate <=> Glycolate. 2-Phosphoglycolate + H2O <=> Glycolate + Orthophosphate (R01334, EC 3.1.3.18). Catalysed by phosphoglycolate phosphatase: PSH57_00620, PSH57_08020, PSH57_26155.
* Glycolate + Oxygen <=> Glyoxylate + Hydrogen peroxide (R00475, EC 1.1.3.15). Catalysed by glycolate dehydrogenase FAD-linked subunit: glcD (PSH57_08365), PSH57_11135; glycolate dehydrogenase FAD-binding subunit: glcE (PSH57_08370); glycolate dehydrogenase iron-sulfur subunit: glcF (PSH57_08375).
* Hydrogen peroxide <=> Oxygen. 2 Hydrogen peroxide <=> Oxygen + 2 H2O (R00009, EC 1.11.1.6). Catalysed by catalase: katE (PSH57_00165), PSH57_09780, katB (PSH57_24825), PSH57_25770.
* Glyoxylate + L-Glutamate <=> 2-Oxoglutarate + Glycine. Glycine + 2-Oxoglutarate <=> Glyoxylate + L-Glutamate (R00372, EC 2.6.1.-). Catalysed by 2-aminoadipate transaminase: PSH57_07415.
* Glycine <=> L-Serine. 5,10-Methylenetetrahydrofolate + Glycine + H2O <=> Tetrahydrofolate + L-Serine (R00945, EC 2.1.2.1). Catalysed by glycine hydroxymethyltransferase: PSH57_03765, PSH57_24770, PSH57_26580.
* Hydroxypyruvate <=> D-Glycerate. D-Glycerate + NAD+ <=> Hydroxypyruvate + NADH + H+ (R01388, EC 1.1.1.29, 1.1.1.81). Catalysed by glycerate dehydrogenase: PSH57_23920; glyoxylate/hydroxypyruvate/2-ketogluconate reductase: PSH57_04755.
* Hydroxypyruvate <=> D-Glycerate. D-Glycerate + NADP+ <=> Hydroxypyruvate + NADPH + H+ (R01392, EC 1.1.1.79, 1.1.1.81). Catalysed by glyoxylate/hydroxypyruvate/2-ketogluconate reductase: PSH57_04755.
* Glycine <=> Ammonia. Glycine + Tetrahydrofolate + NAD+ <=> 5,10-Methylenetetrahydrofolate + Ammonia + CO2 + NADH + H+ (R01221, EC 1.4.1.27). Catalysed by glycine cleavage system P protein (glycine dehydrogenase): gcvP (PSH57_06090); dihydrolipoyl dehydrogenase: lpdA (PSH57_07630), lpdA (PSH57_16645); glycine cleavage system T protein (aminomethyltransferase): gcvT (PSH57_06080), PSH57_17115, PSH57_17130, gcvT (PSH57_27625); glycine cleavage system H protein: gcvH (PSH57_06095), gcvH (PSH57_27620).
* Demethylmenaquinol <=> Menaquinol. Demethylmenaquinol + S-Adenosyl-L-methionine <=> Menaquinol + S-Adenosyl-L-homocysteine (R09736, EC 2.1.1.163). Catalysed by demethylmenaquinone methyltransferase / 2-methoxy-6-polyprenyl-1,4-benzoquinol methylase: ubiE.
* D-Fructose 6-phosphate <=> D-Mannose 6-phosphate. D-Mannose 6-phosphate <=> D-Fructose 6-phosphate (R00772, EC 5.3.1.8). Catalysed by mannose-1-phosphate guanylyltransferase / mannose-6-phosphate isomerase: PSH57_05170.
* D-Mannose 1-phosphate <=> GDP-mannose. GTP + D-Mannose 1-phosphate <=> Diphosphate + GDP-mannose (R00885, EC 2.7.7.13). Catalysed by mannose-1-phosphate guanylyltransferase / mannose-6-phosphate isomerase: PSH57_05170.
* Anthraniloyl-CoA <=> 2-Methylquinolin-4-ol. Anthraniloyl-CoA + 2 Malonyl-CoA <=> 2-Methylquinolin-4-ol + 3 CO2 + 3 CoA (R12049, EC 2.3.1.-). Catalysed by acyl carrier protein: PSH57_02400, PSH57_02405, acpP (PSH57_08060).
* Indoleglycerol phosphate <=> Indole. Indoleglycerol phosphate <=> Indole + D-Glyceraldehyde 3-phosphate (R02340, EC 4.2.1.20). Catalysed by tryptophan synthase alpha chain: trpA; tryptophan synthase beta chain: trpB.
* L-Methionine <=> S-Adenosyl-L-methionine. Orthophosphate + Diphosphate + S-Adenosyl-L-methionine <=> ATP + L-Methionine + H2O (R00177, EC 2.5.1.6). Catalysed by S-adenosylmethionine synthetase: metK (PSH57_26850).
* L-4-Hydroxyphenylglycine + L-Arginine + L-Serine <=> Nocardicin G. 5 ATP + 3 L-4-Hydroxyphenylglycine + L-Arginine + L-Serine + H2O <=> 5 AMP + 5 Diphosphate + Nocardicin G + L-4-Hydroxyphenylglycyl-L-arginine (R10880). Catalysed by MbtH protein: PSH57_19805.
* N6-Hydroxy-L-lysine <=> N6-Acetyl-N6-hydroxy-L-lysine. Acetyl-CoA + N6-Hydroxy-L-lysine <=> CoA + N6-Acetyl-N6-hydroxy-L-lysine (R03168, EC 2.3.1.102). Catalysed by acetyl CoA:N6-hydroxylysine acetyl transferase: PSH57_19860.
* Siroheme <=> 12,18-Didecarboxysiroheme. Siroheme <=> 12,18-Didecarboxysiroheme + 2 CO2 (R12000, EC 4.1.1.111). Catalysed by siroheme decarboxylase: PSH57_13525, PSH57_13530, PSH57_13535, PSH57_13540.
* L-Arogenate <=> L-Phenylalanine. L-Arogenate <=> L-Phenylalanine + H2O + CO2 (R00691, EC 4.2.1.51, 4.2.1.91). Catalysed by cyclohexadienyl dehydratase: PSH57_15905; chorismate mutase / prephenate dehydratase: pheA.
* O-Acetyl-L-serine + Hydrogen sulfide <=> L-Cysteine. O-Acetyl-L-serine + Hydrogen sulfide <=> L-Cysteine + Acetate (R00897, EC 2.5.1.47). Catalysed by cysteine synthase: PSH57_22555.
* 3-Dehydroshikimate <=> 3,4-Dihydroxybenzoate. 3-Dehydroshikimate <=> 3,4-Dihydroxybenzoate + H2O (R01627, EC 4.2.1.118). Catalysed by 3-dehydroshikimate dehydratase: PSH57_24930.
* L-Glutamate + L-Cysteine => gamma-L-Glutamyl-L-cysteine. ATP + L-Glutamate + L-Cysteine <=> ADP + Orthophosphate + gamma-L-Glutamyl-L-cysteine (R00894, EC 6.3.2.2). Catalysed by glutamate---cysteine ligase: gshA (PSH57_01450).
* trans,trans-Farnesyl diphosphate <=> di-trans,poly-cis-Undecaprenyl diphosphate. trans,trans-Farnesyl diphosphate + 8 Isopentenyl diphosphate <=> di-trans,poly-cis-Undecaprenyl diphosphate + 8 Diphosphate (R06447, EC 2.5.1.31). Catalysed by undecaprenyl diphosphate synthase: uppS (PSH57_23100).
* trans,trans-Farnesyl diphosphate <=> all-trans-Octaprenyl diphosphate. trans,trans-Farnesyl diphosphate + 5 Isopentenyl diphosphate <=> all-trans-Octaprenyl diphosphate + 5 Diphosphate (R09248, EC 2.5.1.90). Catalysed by octaprenyl-diphosphate synthase: PSH57_24680.
* Acyl-carrier protein + Malonyl-CoA <=> Malonyl-[acyl-carrier protein]. Malonyl-CoA + Acyl-carrier protein <=> CoA + Malonyl-[acyl-carrier protein] (R01626, EC 2.3.1.39). Catalysed by [acyl-carrier-protein] S-malonyltransferase: fabD (PSH57_08050).
* Acetyl-CoA <=> Malonyl-CoA. ATP + Acetyl-CoA + HCO3- <=> ADP + Orthophosphate + Malonyl-CoA (R00742, EC 6.4.1.2). Catalysed by acetyl-CoA carboxylase, biotin carboxylase subunit: accC (PSH57_03280); acetyl-CoA carboxylase carboxyl transferase subunit alpha: PSH57_23040; acetyl-CoA carboxylase carboxyl transferase subunit beta: accD (PSH57_19345); acetyl-CoA carboxylase biotin carboxyl carrier protein: accB (PSH57_03285); acetyl-CoA/propionyl-CoA/long-chain acyl-CoA carboxylase, biotin carboxylase, biotin carboxyl carrier protein: PSH57_25000.
* Acetate <=> Acetyl-CoA. ATP + Acetate + CoA <=> AMP + Diphosphate + Acetyl-CoA (R00235, EC 6.2.1.1). Catalysed by acetyl-CoA synthetase: acs (PSH57_24430).
* Propanoyl-CoA + Acetyl-CoA <=> 2-Methylacetoacetyl-CoA. Propanoyl-CoA + Acetyl-CoA <=> CoA + 2-Methylacetoacetyl-CoA (R00927, EC 2.3.1.16). Catalysed by acetyl-CoA acyltransferase: fadA, PSH57_20590.
* cis-beta-D-Glucosyl-2-hydroxycinnamate <=> cis-2-Hydroxycinnamate. cis-beta-D-Glucosyl-2-hydroxycinnamate + H2O <=> cis-2-Hydroxycinnamate + D-Glucose (R04998, EC 3.2.1.21). Catalysed by beta-glucosidase: bglX (PSH57_21960).
* Acetaldehyde <=> Acetate. Acetaldehyde + NADP+ + H2O <=> Acetate + NADPH + H+ (R00711, EC 1.2.1.-). Catalysed by aldehyde dehydrogenase: PSH57_03445, PSH57_16000.
* Malonyl-CoA <=> Dodecanoyl-[acyl-carrier protein]. Malonyl-CoA + Acetyl-CoA <=> Dodecanoyl-[acyl-carrier protein] (R11671). Catalysed by 3-oxoacyl-[acyl-carrier protein] reductase: PSH57_01440, fabG (PSH57_02330), PSH57_06300, fabG (PSH57_08055), PSH57_08430, PSH57_11020, PSH57_12845, PSH57_14615, PSH57_25340; enoyl-[acyl-carrier protein] reductase I: fabI (PSH57_13205); [acyl-carrier-protein] S-malonyltransferase: fabD.
* 4-Hydroxybenzoyl-CoA <=> 4-Hydroxybenzoate. 4-Hydroxybenzoyl-CoA + H2O <=> 4-Hydroxybenzoate + CoA (R01301, EC 3.1.2.23). Catalysed by 4-hydroxybenzoyl-CoA thioesterase: ybgC (PSH57_05950).
* L-Aspartate <=> Oxaloacetate. L-Aspartate + 2-Oxoglutarate <=> Oxaloacetate + L-Glutamate (R00355, EC 2.6.1.1). Catalysed by aspartate aminotransferase: PSH57_21045.
* Oxaloacetate <=> Phosphoenolpyruvate. ATP + Oxaloacetate <=> ADP + Phosphoenolpyruvate + CO2 (R00341, EC 4.1.1.49). Catalysed by phosphoenolpyruvate carboxykinase (ATP): PSH57_01495.
* Pyruvate <=> Phosphoenolpyruvate. ATP + Pyruvate + H2O <=> AMP + Phosphoenolpyruvate + Orthophosphate (R00199, EC 2.7.9.2). Catalysed by pyruvate, water dikinase: ppsA (PSH57_19795).
* Pyruvate <=> Phosphoenolpyruvate. ATP + Pyruvate <=> ADP + Phosphoenolpyruvate (R00200, EC 2.7.1.40). Catalysed by pyruvate kinase: pyk (PSH57_07525).
* Pyruvate <=> Acetyl-CoA. Pyruvate + CoA + NAD+ <=> Acetyl-CoA + CO2 + NADH + H+ (R00209, EC 1.2.1.104). Catalysed by pyruvate dehydrogenase E1 component: aceE (PSH57_02530), mdeB (PSH57_03795); dihydrolipoyl dehydrogenase: lpdA; pyruvate dehydrogenase E2 component (dihydrolipoyllysine-residue acetyltransferase): aceF (PSH57_02525), PSH57_16220.
* 4-Coumarate <=> 4-Hydroxystyrene. 4-Coumarate <=> 4-Hydroxystyrene + CO2 (R02952, EC 4.1.1.102). Catalysed by flavin prenyltransferase: ubiX.
* Feruloyl-CoA <=> 4-Hydroxy-3-methoxyphenyl-beta-hydroxypropanoyl-CoA. Feruloyl-CoA + H2O <=> 4-Hydroxy-3-methoxyphenyl-beta-hydroxypropanoyl-CoA (R05772, EC 4.1.2.61). Catalysed by feruloyl-CoA hydratase/lyase: PSH57_10865, PSH57_15025.
* 4-Hydroxy-3-methoxyphenyl-beta-hydroxypropanoyl-CoA <=> 4-Hydroxy-3-methoxy-benzaldehyde. 4-Hydroxy-3-methoxyphenyl-beta-hydroxypropanoyl-CoA <=> 4-Hydroxy-3-methoxy-benzaldehyde + Acetyl-CoA (R05773, EC 4.1.2.61). Catalysed by feruloyl-CoA hydratase/lyase: PSH57_10865, PSH57_15025.
* Sinapyl alcohol <=> Syringyl lignin (R03919, EC 1.11.1.21). Catalysed by catalase-peroxidase: katG (PSH57_03725).
* Dopamine <=> 3,4-Dihydroxyphenylacetaldehyde. Dopamine + H2O + Oxygen <=> 3,4-Dihydroxyphenylacetaldehyde + Ammonia + Hydrogen peroxide (R04300, EC 1.4.3.4). Catalysed by monoamine oxidase: PSH57_26940.
* L-Tyrosine <=> 3-(4-Hydroxyphenyl)pyruvate. L-Tyrosine + 2-Oxoglutarate <=> 3-(4-Hydroxyphenyl)pyruvate + L-Glutamate (R00734, EC 2.6.1.1, 2.6.1.57, 2.6.1.9). Catalysed by aspartate aminotransferase: PSH57_21045; histidinol-phosphate aminotransferase: hisC; aromatic-amino-acid transaminase: PSH57_08975.
* Coniferyl alcohol <=> Guaiacyl lignin (R02596, EC 1.11.1.21). Catalysed by catalase-peroxidase: katG.
* 4-Coumaryl alcohol <=> p-Hydroxyphenyl lignin (R04007, EC 1.11.1.21). Catalysed by catalase-peroxidase: katG.
* Dimethylallyl diphosphate <=> tRNA containing 6-isopentenyladenosine. Dimethylallyl diphosphate + tRNA adenine <=> Diphosphate + tRNA containing 6-isopentenyladenosine (R01122, EC 2.5.1.75). Catalysed by tRNA dimethylallyltransferase: miaA (PSH57_02800).
* Dimethylallyl diphosphate <=> 1-Hydroxy-2-methyl-2-butenyl 4-diphosphate. Dimethylallyl diphosphate + 2 Oxidized ferredoxin + H2O <=> 1-Hydroxy-2-methyl-2-butenyl 4-diphosphate + 2 Reduced ferredoxin + 2 H+ (R08210, EC 1.17.7.4). Catalysed by 4-hydroxy-3-methylbut-2-en-1-yl diphosphate reductase: ispH.
* Menaquinone <=> Menaquinol. Menaquinone + H+ + NADH <=> Menaquinol + NAD+ (R02964, EC 1.6.5.2). Catalysed by NAD(P)H dehydrogenase (quinone): PSH57_14930; NAD(P)H dehydrogenase (quinone): wrbA (PSH57_06935).
* 2,3-Dihydroxybenzoate <=> Enterochelin. 6 ATP + 3 2,3-Dihydroxybenzoate + 3 L-Serine <=> Enterochelin + 6 AMP + 6 Diphosphate (R07644, EC 6.3.2.14). Catalysed by enterobactin synthetase component D / holo-[acyl-carrier protein] synthase: PSH57_06870.
* Isochorismate <=> Salicylate. Isochorismate <=> Salicylate + Pyruvate (R06602, EC 4.2.99.21). Catalysed by isochorismate pyruvate lyase: PSH57_16405.
* Phylloquinol <=> Phylloquinone. Phylloquinone + NADH + H+ <=> Phylloquinol + NAD+ (R03816, EC 1.6.5.2). Catalysed by NAD(P)H dehydrogenase (quinone): PSH57_14930; NAD(P)H dehydrogenase (quinone): wrbA.
* L-Valine <=> 3-Methyl-2-oxobutanoic acid. L-Valine + H2O + NAD+ <=> 3-Methyl-2-oxobutanoic acid + Ammonia + NADH + H+ (R01434, EC 1.4.1.9). Catalysed by leucine dehydrogenase: PSH57_04720.
* L-Isoleucine <=> (S)-3-Methyl-2-oxopentanoic acid. L-Isoleucine + NAD+ + H2O <=> (S)-3-Methyl-2-oxopentanoic acid + Ammonia + NADH + H+ (R02196, EC 1.4.1.9). Catalysed by leucine dehydrogenase: PSH57_04720.
* 2-Oxoglutarate <=> Succinyl-CoA. 2-Oxoglutarate + CoA + NAD+ <=> Succinyl-CoA + CO2 + NADH + H+ (R08549, EC 1.2.1.105). Catalysed by 2-oxoglutarate dehydrogenase E1 component: PSH57_07620; dihydrolipoyl dehydrogenase: lpdA; 2-oxoglutarate dehydrogenase E2 component (dihydrolipoamide succinyltransferase): odhB (PSH57_07625).
* L-Glutamate <=> 2-Oxoglutarate. 2 L-Glutamate + NADP+ <=> L-Glutamine + 2-Oxoglutarate + NADPH + H+ (R00114, EC 1.4.1.13). Catalysed by glutamate synthase (NADPH) large chain: gltB (PSH57_02280); glutamate synthase (NADPH) small chain: PSH57_02285.
* L-Glutamate <=> L-Glutamyl 5-phosphate. ATP + L-Glutamate <=> ADP + L-Glutamyl 5-phosphate (R00239, EC 2.7.2.11). Catalysed by glutamate 5-kinase: proB (PSH57_24660).
* L-Glutamate <=> N-Acetyl-L-glutamate. Acetyl-CoA + L-Glutamate <=> CoA + N-Acetyl-L-glutamate (R00259, EC 2.3.1.1). Catalysed by glutamate N-acetyltransferase / amino-acid N-acetyltransferase: argJ (PSH57_05850).
* N-Acetyl-L-glutamate <=> N-Acetyl-L-glutamate 5-phosphate. ATP + N-Acetyl-L-glutamate <=> ADP + N-Acetyl-L-glutamate 5-phosphate (R02649, EC 2.7.2.8). Catalysed by acetylglutamate kinase: argB (PSH57_28280).
* L-Glutamate + L-Aspartate 4-semialdehyde <=> 2-Oxoglutarate + L-2,4-Diaminobutanoate (R06977, EC 2.6.1.76). Catalysed by diaminobutyrate-2-oxoglutarate transaminase: PSH57_11790, PSH57_19810.
* Uroporphyrinogen I <=> Coproporphyrinogen I. Uroporphyrinogen I <=> Coproporphyrinogen I + 4 CO2 (R04972, EC 4.1.1.37). Catalysed by uroporphyrinogen decarboxylase: hemE.
* Protoporphyrin <=> Magnesium protoporphyrin. ATP + Protoporphyrin + Magnesium cation + H2O <=> ADP + Orthophosphate + Magnesium protoporphyrin + 2 H+ (R03877, EC 6.6.1.1). Catalysed by magnesium chelatase subunit I: PSH57_10360.
* Heme <=> Heme O. Heme + H2O + trans,trans-Farnesyl diphosphate <=> Heme O + Diphosphate (R07411, EC 2.5.1.141). Catalysed by heme o synthase: cyoE (PSH57_00530), cyoE (PSH57_04810).
* Heme O <=> Heme A. Heme O + H2O + 2 Acceptor <=> Heme A + 2 Reduced acceptor (R07412, EC 1.17.99.9). Catalysed by heme a synthase: PSH57_00535.
* Heme <=> Biliverdin-IX-delta. Heme + 3 Reduced acceptor + 3 Oxygen <=> Biliverdin-IX-delta + CO + Fe2+ + 3 Acceptor + 3 H2O (R11816, EC 1.14.99.58). Catalysed by heme oxygenase (biliverdin-IX-beta and delta-forming): PSH57_22410; heme oxygenase (biliverdin-IX-beta and delta-forming): PSH57_06305.
* 3-Phospho-D-glycerate <=> 3-Phospho-D-glyceroyl phosphate. ATP + 3-Phospho-D-glycerate <=> ADP + 3-Phospho-D-glyceroyl phosphate (R01512, EC 2.7.2.3). Catalysed by phosphoglycerate kinase: PSH57_26830.
* 3-Phospho-D-glycerate <=> 3-Phosphonooxypyruvate. 3-Phospho-D-glycerate + NAD+ <=> 3-Phosphonooxypyruvate + NADH + H+ (R01513, EC 1.1.1.95). Catalysed by D-3-phosphoglycerate dehydrogenase / 2-oxoglutarate reductase: serA (PSH57_01390).
* Glycine <=> Hydrogen cyanide. Glycine + 2 Acceptor <=> Hydrogen cyanide + CO2 + 2 Reduced acceptor (R05704, EC 1.4.99.5). Catalysed by hydrogen cyanide synthase HcnA: hcnA (PSH57_16530); hydrogen cyanide synthase HcnB: hcnB (PSH57_16525); hydrogen cyanide synthase HcnC: hcnC (PSH57_16520).
* L-Serine <=> Pyruvate. L-Serine <=> Pyruvate + Ammonia (R00220, EC 4.3.1.17, 4.3.1.19). Catalysed by L-serine dehydratase: PSH57_06085, PSH57_26710; threonine dehydratase: ilvA (PSH57_01360), eutB (PSH57_04880), PSH57_12080, ilvA (PSH57_14045).
* L-Serine <=> O-Phospho-L-serine. O-Phospho-L-serine + H2O <=> L-Serine + Orthophosphate (R00582, EC 3.1.3.3). Catalysed by phosphoserine phosphatase: serB (PSH57_02725); phosphoserine / homoserine phosphotransferase: thrH.
* O-Phospho-L-serine <=> 3-Phosphonooxypyruvate. O-Phospho-L-serine + 2-Oxoglutarate <=> 3-Phosphonooxypyruvate + L-Glutamate (R04173, EC 2.6.1.52). Catalysed by phosphoserine aminotransferase: serC (PSH57_03745), serC (PSH57_20495).
* L-Cystathionine <=> L-Homocysteine. L-Cystathionine + H2O <=> L-Homocysteine + Ammonia + Pyruvate (R01286, EC 4.4.1.13). Catalysed by cysteine-S-conjugate beta-lyase: PSH57_14525.
* L-Homocysteine <=> L-Methionine. 5-Methyltetrahydrofolate + L-Homocysteine <=> Tetrahydrofolate + L-Methionine (R00946, EC 2.1.1.13). Catalysed by 5-methyltetrahydrofolate--homocysteine methyltransferase: metH (PSH57_10310).
* 2-(2'-Methylthio)ethylmalic acid <=> 3-(2'-Methylthio)ethylmalic acid (R08620, EC 4.2.1.170). Catalysed by 3-isopropylmalate/(R)-2-methylmalate dehydratase large subunit: leuC.
* 2-Oxo-5-methylthiopentanoic acid <=> Homomethionine. 2-Oxo-5-methylthiopentanoic acid + L-Amino acid <=> Homomethionine + 2-Oxo acid (R08622, EC 2.6.1.-). Catalysed by branched-chain amino acid aminotransferase: PSH57_16650.
* L-Homocysteine <=> L-Methionine. 5-Methyltetrahydropteroyltri-L-glutamate + L-Homocysteine <=> Tetrahydropteroyltri-L-glutamate + L-Methionine (R04405, EC 2.1.1.14). Catalysed by 5-methyltetrahydropteroyltriglutamate--homocysteine methyltransferase: metE (PSH57_05615).
* D-Glycerate <=> 2-Phospho-D-glycerate. D-Glycerate + ATP <=> 2-Phospho-D-glycerate + ADP (R08572, EC 2.7.1.165). Catalysed by glycerate 2-kinase: PSH57_16750; glycerate 2-kinase: PSH57_07530.
* 2-Phospho-D-glycerate <=> Phosphoenolpyruvate. 2-Phospho-D-glycerate <=> Phosphoenolpyruvate + H2O (R00658, EC 4.2.1.11). Catalysed by enolase 1/2/3: eno (PSH57_23020).
* 2-Phospho-D-glycerate <=> 3-Phospho-D-glycerate (R01518, EC 5.4.2.12). Catalysed by 2,3-bisphosphoglycerate-independent phosphoglycerate mutase: gpmI (PSH57_01885).
* Ammonia <=> Carbamoyl phosphate. ATP + Ammonia + HCO3- <=> ADP + Carbamoyl phosphate + H2O (R00150, EC 2.7.2.2). Catalysed by carbamate kinase: arcC (PSH57_22445).
* Ammonia <=> L-Glutamine. L-Glutamine + H2O <=> L-Glutamate + Ammonia (R00256, EC 3.5.1.2, 6.3.5.5). Catalysed by glutaminase: glsB (PSH57_10195); carbamoyl-phosphate synthase large subunit: carB; carbamoyl-phosphate synthase small subunit: carA.
* L-Proline <=> (S)-1-Pyrroline-5-carboxylate. L-Proline + NAD+ <=> (S)-1-Pyrroline-5-carboxylate + NADH + H+ (R01248, EC 1.5.1.2). Catalysed by pyrroline-5-carboxylate reductase: PSH57_17965, proC (PSH57_27105).
* L-Proline <=> (S)-1-Pyrroline-5-carboxylate. L-Proline + NADP+ <=> (S)-1-Pyrroline-5-carboxylate + NADPH + H+ (R01251, EC 1.5.1.2). Catalysed by pyrroline-5-carboxylate reductase: PSH57_17965, proC.
* L-Proline <=> (S)-1-Pyrroline-5-carboxylate. L-Proline + Quinone <=> (S)-1-Pyrroline-5-carboxylate + Hydroquinone (R01253, EC 1.5.5.2). Catalysed by proline dehydrogenase: PSH57_29000; RHH-type transcriptional regulator, proline utilization regulon repressor / proline dehydrogenase / delta 1-pyrroline-5-carboxylate dehydrogenase: putA (PSH57_02485).
* ATP + Glycerol <=> ADP + sn-Glycerol 3-phosphate (R00847, EC 2.7.1.30). Catalysed by glycerol kinase: glpK (PSH57_06165).
* Links Triacylglycerol and 1,2-Diacyl-sn-glycerol. Triacylglycerol + H2O <=> 1,2-Diacyl-sn-glycerol + Fatty acid (R02250, EC 3.1.1.3). Catalysed by triacylglycerol lipase: PSH57_03045, PSH57_10500.
* CDP-diacylglycerol <=> Phosphatidylserine. CDP-diacylglycerol + L-Serine <=> CMP + Phosphatidylserine (R01800, EC 2.7.8.8). Catalysed by CDP-diacylglycerol---serine O-phosphatidyltransferase: pssA (PSH57_14810); CDP-diacylglycerol---serine O-phosphatidyltransferase: pssA (PSH57_24285).
* Phosphatidylserine <=> Phosphatidylethanolamine. Phosphatidylserine <=> Phosphatidylethanolamine + CO2 (R02055, EC 4.1.1.65). Catalysed by phosphatidylserine decarboxylase: asd (PSH57_02735).
* Phosphatidate <=> CDP-diacylglycerol. CTP + Phosphatidate <=> Diphosphate + CDP-diacylglycerol (R01799, EC 2.7.7.41). Catalysed by phosphatidate cytidylyltransferase: PSH57_23095, PSH57_25455.
* Phosphatidate <=> 1-Acyl-sn-glycerol 3-phosphate. Phosphatidate + CoA <=> 1-Acyl-sn-glycerol 3-phosphate + Acyl-CoA (R02241, EC 2.3.1.51). Catalysed by 1-acyl-sn-glycerol-3-phosphate acyltransferase: PSH57_00035.
* 1,2-Diacyl-sn-glycerol <=> Phosphatidate. ATP + 1,2-Diacyl-sn-glycerol <=> ADP + Phosphatidate (R02240, EC 2.7.1.107). Catalysed by diacylglycerol kinase (ATP): PSH57_22805.
* ADP <=> ATP. ATP + NDP <=> ADP + Nucleoside triphosphate (R00331, EC 2.7.4.6). Catalysed by nucleoside-diphosphate kinase: ndk (PSH57_23610).
* N-Acetyl-L-glutamate 5-semialdehyde <=> N-Acetyl-L-glutamate 5-phosphate. N-Acetyl-L-glutamate 5-semialdehyde + Orthophosphate + NADP+ <=> N-Acetyl-L-glutamate 5-phosphate + NADPH + H+ (R03443, EC 1.2.1.38). Catalysed by N-acetyl-gamma-glutamyl-phosphate reductase: argC (PSH57_26075).
* L-Ornithine <=> Putrescine. L-Ornithine <=> Putrescine + CO2 (R00670, EC 4.1.1.17). Catalysed by ornithine decarboxylase: PSH57_04205.
* S-Adenosylmethioninamine + Putrescine <=> Spermidine. S-Adenosylmethioninamine + Putrescine <=> 5'-Methylthioadenosine + Spermidine (R01920, EC 2.5.1.16). Catalysed by spermidine synthase: speE (PSH57_20650).
* sn-Glycerol 3-phosphate <=> Glycerone phosphate. sn-Glycerol 3-phosphate + NAD+ <=> Glycerone phosphate + NADH + H+ (R00842, EC 1.1.1.94). Catalysed by glycerol-3-phosphate dehydrogenase (NAD(P)+): PSH57_07720.
* sn-Glycerol 3-phosphate <=> Glycerone phosphate. sn-Glycerol 3-phosphate + NADP+ <=> Glycerone phosphate + NADPH + H+ (R00844, EC 1.1.1.94). Catalysed by glycerol-3-phosphate dehydrogenase (NAD(P)+): PSH57_07720.
